Cardiolipin Biosynthesis CL(22:6(4Z,7Z,10Z,13Z,16Z,19Z)/14:0/14:0/16:1(9Z)) (SMP0308660)

Organism: Mus musculus
Category: Metabolite Pathway / Metabolic

Summary
Cardiolipin (CL) is an important component of the inner mitochondrial membrane where it constitutes about 20% of the total lipid composition. It is essential for the optimal function of numerous enzymes that are involved in mitochondrial energy metabolism (Wikipedia). Cardiolipin biosynthesis occurs mainly in the mitochondria, but there also exists an alternative synthesis route for CDP-diacylglycerol that takes place in the endoplasmic reticulum. This second route may supplement this pathway. All membrane-localized enzymes are coloured dark green in the image. First, dihydroxyacetone phosphate (or glycerone phosphate) from glycolysis is used by the cytosolic enzyme glycerol-3-phosphate dehydrogenase [NAD(+)] to synthesize sn-glycerol 3-phosphate. Second, the mitochondrial outer membrane enzyme glycerol-3-phosphate acyltransferase esterifies an acyl-group to the sn-1 position of sn-glycerol 3-phosphate to form 1-acyl-sn-glycerol 3-phosphate (lysophosphatidic acid or LPA). Third, the enzyme 1-acyl-sn-glycerol-3-phosphate acyltransferase converts LPA into phosphatidic acid (PA or 1,2-diacyl-sn-glycerol 3-phosphate) by esterifying an acyl-group to the sn-2 position of the glycerol backbone. PA is then transferred to the inner mitochondrial membrane to continue cardiolipin synthesis. Fourth, magnesium-dependent phosphatidate cytidylyltransferase catalyzes the conversion of PA into CDP-diacylglycerol. Fifth, CDP-diacylglycerol--glycerol-3-phosphate 3-phosphatidyltransferase synthesizes phosphatidylglycerophosphate (PGP). Sixth, phosphatidylglycerophosphatase and protein-tyrosine phosphatase dephosphorylates PGP to form phosphatidylglycerol (PG). Last, cardiolipin synthase catalyzes the synthesis of cardiolipin by transferring a phosphatidyl group from a second CDP-diacylglycerol to PG. It requires a divalent metal cation cofactor.

References
PMID 3027100, PMID 3755721, PMID 3015943, PMID 1721057, PMID 16682971, PMID 16141072